gapfilled_cpd00067_c0 (C-CoMP-STC/GEM-mit1002): Exchange and demand reactions
Organism: an organism or community that the file does not name
1299 reactions.

Boundary reactions, extracellular, both ways: H+; Fumarate; Succinate; Pb; PPi; L-Proline; Na+; Cd2+; Cbl; Inosine; L-Glutamate; Cytidine; Ca2+; Cu2+; Thymidine; (R)-3-Hydroxybutanoate; NH3; Ni2+; K+; Glycerol; Phosphate; Deoxyadenosine; Uridine; Palmitate; D-Glucose; Deoxycytidine; Carnitine; Xylose; L-Aspartate; L-Alanine; XAN; Allantoin; Heme; D-Alanine; Galactose; Cytosine; Glycine; Thiamin; Acetoacetate; Butyrate; L-Lactate; Zn2+; Sulfate; BET; Myristic acid; Mn2+; Guanosine; Hg2+; Vitamin B12; Choline; Uracil; ocdca; Adenine; Calomide; H2O; Mg; fe3; O2; Methanol; CO2; Enterobactin; Fe-enterochlin.

Boundary reactions, cytosol, leaves the system: S-Adenosyl-4-methylthio-2-oxobutanoate; Biomass; glycogen(n-1); 5'-Deoxyadenosine; p-Cresol; ABEE; 2-Amino-4-hydroxy-6-hydroxymethyl-7-8-dihydropteridinediphosphate; PPi; H+; Dihydropteroate; ATP; Glycine; gamma-Glutamylcysteine; ADP; Phosphate; GSH; Lipoamide; 2-Methyl-1-hydroxypropyl-TPP; TPP; S-(2-Methylpropionyl)-dihydrolipoamide; IMP; PRPP; HYXN; Acetyl-CoA; L-Serine; CoA; O-Acetyl-L-serine; CMP; CDP; Fumarate; UDP-N-acetylglucosamine; Undecaprenyl-diphospho-N-acetylmuramoyl-L-alanyl-D-glutamyl-meso-2-6-diaminopimeloyl-D-alanyl-D-alanine; UDP; Undecaprenyl-diphospho-N-acetylmuramoyl--N-acetylglucosamine-L-ala-D-glu-meso-2-6-diaminopimeloyl-D-ala-D-ala; H2O; Isochorismate; Pyruvate; 2,3-Dihydroxy-2,3-dihydrobenzoate; fa6; AMP; fa6coa; L-Glutamate; L-Cysteine; dCDP; dCTP; Oxaloacetate; CO2; Phosphoenolpyruvate; 2-Hydroxyethyl-ThPP; S-Acetyldihydrolipoamide; Maltose; D-Glucose; dTDP-4-oxo-6-deoxy-D-glucose; dTDP-4-oxo-L-rhamnose; Myristoyl-ACP; Myristoyl-CoA; ACP; 2'-Deoxy-5-hydroxymethylcytidine-5'-diphosphate; 2'-Deoxy-5-hydroxymethylcytidine-5'-triphosphate; DNA replication; H2; Ubiquinone-8; Ubiquinol-8; 1-deoxy-D-xylulose5-phosphate; 3-Amino-2-oxopropyl phosphate; Pyridoxine phosphate; Oxalosuccinate; 2-Oxoglutarate; (S)-3-Hydroxyisobutyryl-CoA; 3-Hydroxyisobutyrate; CDP-1,2-diisohexadecanoylglycerol; Diisohexadecanoylphosphatidylserine; N2-Succinyl-L-ornithine; N-Succinyl-L-glutamate 5-semialdehyde; NAD; Betaine aldehyde; NADH; BET; Diisohexadecanoylphosphatidylglycerophosphate; Diisohexadecanoylphosphatidylglycerol; gly-asp-L; L-Aspartate; GTP; Sulfate; GDP; APS; dCMP; Adenylosuccinate; Cytidine; CTP; 4-phosphopantothenate; (R)-4'-Phosphopantothenoyl-L-cysteine; UDP-glucose; UDPglucuronate; L-Glutamyl 5-phosphate; O2; Catechol; 2-Hydroxymuconic semialdehyde; 10-Formyltetrahydrofolate; 10-Formyl-THF-L-glutamate; N-Acetyl-L-glutamate; Deoxycytidine; Succinate; D-fructose-6-phosphate; D-fructose-1,6-bisphosphate; 1-Acyl-sn-glycero-3-phosphoethanolamine hexadec-9-enoyl; Glycerophosphoethanolamine; hexadecenoate; 3-Oxopropanoate; Pb; L-histidinol-phosphate; imidazole acetol-phosphate; UroporphyrinogenI; CoproporphyrinogenI; Dihydroneopterin; Glycolaldehyde; 6-hydroxymethyl dihydropterin; NH3; H2O2; 7,8-Dihydroneopterin 3'-triphosphate; Dihydroneopterin phosphate; AICAR; 5-Amino-4-imidazolecarboxyamide; Glycerol-3-phosphate; CDP-1,2-diisopentadecanoylglycerol; Diisopentadecanoylphosphatidylglycerophosphate; FADH2; FAD; fa4coa; 1-anteisopentadecanoyl-sn-glycerol 3-phosphate; 1-tetradecanoyl-sn-glycerol 3-phosphate; 1,2-ditetradecanoyl-sn-glycerol 3-phosphate; 1,2-diisohexadecanoyl-sn-glycerol 3-phosphate; 2,3-Dihydroxy-isovalerate; 3-Methyl-2-oxobutanoate; (R)-3-Hydroxyoctanoyl-[acyl-carrier protein]; (2E)-Octenoyl-[acp]; fa11coa; 1-isoheptadecanoyl-sn-glycerol 3-phosphate; D-Ribulose5-phosphate; Formate; 3-4-dihydroxy-2-butanone4-phosphate; 12-methyl-3-hydroxy-tetra-decanoyl-ACP; 12-methyl-trans-tetra-dec-2-enoyl-ACP; Glycerone-phosphate; 2-Phenylacetamide; PACT; LACT; Galactose; Quinolinate.

Boundary reactions, cytosol, leaves the system: Iminoaspartate; S-(Hydroxymethyl)glutathione; S-Formylglutathione; 5-Methylthioadenosine; Adenine; 5-Methylthio-D-ribose; CDP-1,2-diisotetradecanoylglycerol; Diisotetradecanoylphosphatidylserine; D-Arabinose5-phosphate; Bis(5'-adenosyl) pentaphosphate; 8-methyl-3-hydroxy-decanoyl-ACP; 8-methyl-trans-dec-2-enoyl-ACP; D-Erythrose4-phosphate; 4-Phosphoerythronate; two disacharide linked murein units, tetrapeptide corsslinked tetrapeptide (A2pm->D-ala) (middle of chain); two linked disacharide tetrapeptide murein units (uncrosslinked, middle of chain); 3-Oxo-2-methylpropanoate; Propionyl-CoA; Orotidylic acid; UMP; 4-Methyl-5--2-phosphoethyl-thiazole; 4-Amino-2-methyl-5-diphosphomethylpyrimidine; Thiamine phosphate; 2-dodecanoyl-sn-glycerol 3-phosphate; ddca; NADP; 5-Methyltetrahydrofolate; NADPH; 5-10-Methylenetetrahydrofolate; S-Adenosyl-homocysteine; 5-Methyltetrahydropteroyltri-L-glutamate; S-Adenosyl-L-methionine; Tetrahydropteroyltri-L-glutamate; dATP; Uridine; dADP; 1,2-Diacyl-sn-glycerol ditetradec-7-enoyl; 1,2-ditetradec-7-enoyl-sn-glycerol 3-phosphate; XAN; XTP; XMP; 1,2-Dianteisoheptadecanoyl-sn-glycerol; 1,2-dianteisoheptadecanoyl-sn-glycerol 3-phosphate; Octodecanoyl-ACP; strcoa; Indoleglycerol phosphate; Glyceraldehyde3-phosphate; indol; 1-dodecanoyl-sn-glycerol 3-phosphate; Maltopentaose; Glucose-1-phosphate; Maltotetraose; Lipid A disaccharide; Lipid IV(A); UDP-MurNAc; L-alanine-D-glutamate-meso-2,6-diaminoheptanedioate-D-alanine; UDP-N-acetylmuramoyl-L-alanyl-D-gamma-glutamyl-meso-2,6-diaminopimelate-D-alanine; 3-Deoxy-D-manno-octulosonate8-phosphate; Gly-Phe; L-Phenylalanine; 4-Phospho-L-aspartate; L-Proline; Na+; CDP-1,2-ditetradec-7-enoylglycerol; 3-Hydroxy-L-kynurenine; L-Alanine; 3-Hydroxyanthranilate; Pyridoxamine phosphate; Pyridoxal phosphate; 2-octadec-11-enoyl-sn-glycerol 3-phosphate; octadecenoate; cAMP; Butyryl-ACP; Malonyl-acyl-carrierprotein-; 3-Oxohexanoyl-[acp]; L-Histidine; Urocanate; Hexanoyl-CoA; 3-Oxooctanoyl-CoA; 5-methyl-3-hydroxy-hexanoyl-ACP; 5-methyl-trans-hex-2-enoyl-ACP; Cd2+; H2S2O3; trdrd; Acetate; Sulfite; trdox; L-Glutamine; L-Asparagine; 2-Methylbutyryl-CoA; Tiglyl-CoA; CDP-1,2-ditetradecanoylglycerol; phosphatidylserine ditetradecanoyl; 3-Carboxy-1-hydroxypropyl-ThPP; S-Succinyldihydrolipoamide; Hexadecenoyl-ACP; Cbl; CDP-1,2-dihexadec-9-enoylglycerol; phosphatidylserine dihexadec-9-enoyl; Glycerophosphoglycerol; Glycerol; 2-Isopropylmalate; H2CO3; Holo-[carboxylase]; Carboxybiotin-carboxyl-carrier protein; H2S; Shikimate; 3-phosphoshikimate; Nicotinate ribonucleotide; Nicotinate D-ribonucleoside; Prephenate; p-hydroxyphenylpyruvate; D-Mannose1-phosphate; GDP-mannose; 3-phosphoadenylylsulfate; Octanoyl-CoA; (2E)-Octenoyl-CoA; 3MOP; 2-Methyl-1-hydroxybutyl-TPP; LL-2,6-Diaminopimelate; meso-2,6-Diaminopimelate; Guanosine 3',5'-bis(diphosphate); L-alanylglycine; Nitrite; Menaquinone 8; Menaquinol 8; Inosine; Porphobilinogen; Hydroxymethylbilane; Acetylphosphate; Hexanoyl-ACP; 3-oxooctanoyl-acp; phosphatidylethanolamine ditetradecanoyl; 2-Acyl-sn-glycero-3-phosphoethanolamine dodecanoyl; Dephospho-CoA; 2-Deoxy-D-gluconate; 3-Dehydro-2-deoxy-D-gluconate; ITP; Phosphoribosyl-ATP; 7-methyl-3-hydroxy-octanoyl-ACP; 7-methyl-trans-oct-2-enoyl-ACP; 2-Demethylmenaquinone 8; 2-Demethylmenaquinol 8; 1,3-Bisphospho-D-glycerate; Inositol 1-phosphate; L-Inositol; S-Dihydroorotate; Orotate; 5-Dehydro-4-deoxy-D-glucuronate; 2,5-Diketo-3-deoxy-D-gluconate.

Boundary reactions, cytosol, leaves the system: UroporphyrinogenIII; phosphatidylserine dioctadecanoyl; phosphatidylethanolamine dioctadecanoyl; (S)-3-Hydroxybutyryl-CoA; Acetoacetyl-CoA; Undecaprenylphosphate; UDPMurAc(oyl-L-Ala-D-gamma-Glu-L-Lys-D-Ala-D-Ala); MurAc(oyl-L-Ala-D-gamma-Glu-L-Lys-D-Ala-D-Ala)-diphospho- undecaprenol; Ca2+; DAHP; 5-Dehydroquinate; ADPglucose; Dodecanoyl-ACP; (2E)-Dodecenoyl-[acp]; Cu2+; Cob(I)yrinate diamide; Triphosphate; Adenosyl cobyrinate diamide; Tetrahydrofolate; L-Argininosuccinate; L-Arginine; Lauroyl-CoA; L-Histidinol; 1-octadec-11-enoyl-sn-glycerol 3-phosphate; Homogentisate; 4-Maleylacetoacetate; CDP-1,2-dianteisopentadecanoylglycerol; Dianteisopentadecanoylphosphatidylserine; (2E)-Dodecenoyl-CoA; GMP; Guanosine; dTDPglucose; Riboflavin; Reduced riboflavin; L-2-Lysophosphatidylethanolamine; UTP; Acetaldehyde; 2-C-methyl-D-erythritol4-phosphate; N-Acetyl-L-aspartate; Selenomethionine; Se-Adenosylselenomethionine; (R)-3-Hydroxybutanoyl-[acyl-carrier protein]; But-2-enoyl-[acyl-carrier protein]; 2,5-Diamino-6-(5'-triphosphoryl-3',4'-trihydroxy-2'-oxopentyl)- amino-4-oxopyrimidine; 4-(Phosphonooxy)-threonine; 2-Amino-3-oxo-4-phosphonooxybutyrate; Thymidine; TTP; dTDP; 2-methyl-3-hydroxy-butyryl-CoA; 2-Methylacetoacetyl-CoA; Chorismate; Anthranilate; Palmitoyllipoteichoic acid (n=24), linked, unsubstituted; Palmitoyllipoteichoic acid (n=24), linked, N-acetyl-D-glucosamine; gly-pro-L; dGTP; dGDP; Phosphatidylglycerophosphate dihexadec-9-enoyl; Phosphatidylglycerol dihexadec-9-enoyl; dGMP; Deoxyguanosine; fa4; Acetoacetyl-ACP; 2-Acyl-sn-glycero-3-phosphoethanolamine (n-C16:0); Palmitate; 3-Oxooctodecanoyl-ACP; 3-Hydroxyoctodecanoyl-ACP; (R)-3-Hydroxybutanoate; L-Histidinal; D-Ribulose 1,5-bisphosphate; 1,2-diisotetradecanoyl-sn-glycerol 3-phosphate; Dianteisopentadecanoylphosphatidylglycerophosphate; L-3-Cyanoalanine; gamma-Glutamyl-beta-cyanoalanine; 1-Acyl-sn-glycero-3-phosphoglycerol hexadec-9-enoyl; N-Acetyl-D-glucosamine(anhydrous)N-Acetylmuramyl-tetrapeptide; N-Acetyl-D-glucosamine; 1,6-anhydrous-N-Acetylmuramyl-tetrapeptide; 2-Acyl-sn-glycero-3-phosphoglycerol dodecanoyl; (R)-3-Hydroxyacyl-[acyl-carrier protein]; 2,5-Diamino-6-(5'-phosphoribosylamino)-4-pyrimidineone; Dihydrolipoamide; Isobutyryl-CoA; beta-D-Glucose 6-phosphate; L-Lactate; Phenylpyruvate; 2-Hydroxyphenylacetate; Ni2+; 1-hexadecanoyl-sn-glycerol 3-phosphate; O-Succinyl-L-homoserine; Homocysteine; HMA; (2E)-Tetradecenoyl-[acp]; Formamidopyrimidine nucleoside triphosphate; 2,5-Diaminopyrimidine nucleoside triphosphate; Octadecanoyl-ACP; 1-octadecanoyl-sn-glycerol 3-phosphate; 1,2-Diisopentadecanoyl-sn-glycerol; 1,2-diisopentadecanoyl-sn-glycerol 3-phosphate; 2-Methylcitrate; Glycerophosphocholine; Choline; Glyoxalate; Anteisopentadecanoyllipoteichoic acid (n=24), linked, unsubstituted; Anteisopentadecanoyllipoteichoic acid (n=24), linked, N-acetyl-D-glucosamine; CDP-1,2-dihexadecanoylglycerol; Phosphatidylglycerophosphate dihexadecanoyl; O-Acetyl-L-homoserine; K+; Decanoyl-ACP; 3-oxododecanoyl-acp; (S)-Hydroxydecanoyl-CoA; (2E)-Decenoyl-CoA; 2-Octaprenyl-3-methyl-5-hydroxy-6-methoxy-1,4-benzoquinone; HMG-CoA; 3-Methylglutaconyl-CoA; 5-10-Methenyltetrahydrofolate; hexadecanoyl-acp; Palmitoyl-CoA; 1,2-Diacyl-sn-glycerol dioctadec-11-enoyl; 1,2-dioctadec-11-enoyl-sn-glycerol 3-phosphate; KDO; L-Aspartate4-semialdehyde; Dihydrodipicolinate; 1,2-Diacyl-sn-glycerol dihexadecanoyl; 1,2-dihexadecanoyl-sn-glycerol 3-phosphate; (S)-3-Hydroxydodecanoyl-CoA; Glycerate; Tartronate semialdehyde; Gly-Tyr; L-Tyrosine; CDP-1,2-dioctadec-11-enoylglycerol; Phosphatidylglycerophosphate dioctadec-11-enoyl; 1-Pyrroline-5-carboxylate; 2-octadecanoyl-sn-glycerol 3-phosphate; ocdca; fa3coa; 1-isopentadecanoyl-sn-glycerol 3-phosphate; 3-oxotetradecanoyl-acp; Urate; Isocitrate; Isopentenyldiphosphate; all-trans-Hexaprenyl diphosphate; all-trans-Heptaprenyl diphosphate; N-Carbamoyl-L-aspartate; L-Methionine; Aminoacetone; 2-Oxopropanal; Succinyl-CoA.

Boundary reactions, cytosol, leaves the system: L-Homoserine; Guanosine 5'-triphosphate,3'-diphosphate; L-Malate; 2-Acyl-sn-glycero-3-phosphoethanolamine octadec-11-enoyl; IDP; tRNA-Glu; L-Glutamyl-tRNA-Glu; Heme; Farnesyldiphosphate; hemeO; Methylisocitrate; 3-Methyl-1-hydroxybutyl-TPP; S-(3-Methylbutanoyl)-dihydrolipoamide-E; FMN; Sedoheptulose 1,7-bisphosphate; Undecaprenyl-diphospho-N-acetylmuramoyl-(N-acetylglucosamine)-L-alanyl-D-glutamyl-L-lysyl-D-alanyl-D-alanine; Undecaprenyl-diphospho-N-acetylmuramoyl-(N-acetylglucosamine)-L-alanyl-D-glutaminyl-L-lysyl-D-alanyl-D-alanine; 5-Aminolevulinate; Malonyl-CoA; 1,2-dioctadecanoyl-sn-glycerol 3-phosphate; Gly-Gln; Benzamide; Benzoate; Phosphopantetheine; Deoxyadenosine; 1,6-anhydrous-N-Acetylmuramate; MurNAc 6-phosphate; Phosphoribosyl-AMP; phosphoribosylformiminoaicar-phosphate; 2-Keto-3-deoxy-6-phosphogluconate; Precorrin 2; Sirohydrochlorin; 2-Acyl-sn-glycero-3-phosphoethanolamine tetradecanoyl; Myristic acid; L-Isoleucine; 11-methyl-3-hydroxy-dodecanoyl-ACP; 11-methyl-trans-dodec-2-enoyl-ACP; Tetrahydrobiopterin; Dihydrobiopterin; (S)-3-Hydroxyhexadecanoyl-CoA; (2E)-Hexadecenoyl-CoA; Mevalonic acid; D-Glucosamine phosphate; 2,3-Dihydroxy-3-methylvalerate; (R)-3-Hydroxy-3-methyl-2-oxopentanoate; 4--1-D-Ribitylamino-5-aminouracil; 6-7-Dimethyl-8--1-D-ribityllumazine; Diisohexadecanoylphosphatidylethanolamine; S-Ribosylhomocysteine; ala-L-Thr-L; L-Threonine; 6-methyl-3-hydroxy-octanoyl-ACP; 6-methyl-trans-oct-2-enoyl-ACP; D-Alanine; D-Glutamate; 2-Oxobutyrate; 2-Acyl-sn-glycero-3-phosphoethanolamine (n-C18:0); L-Glutamate1-semialdehyde; ribose-5-phosphate; RNA transcription; 3-Dehydroshikimate; (2E)-Decenoyl-[acp]; Acrylyl-CoA; 2-Octaprenyl-3-methyl-5-hydroxy-6-methoxy-1,4-benzoquinol; D-Tagatose 6-phosphate; D-Tagatose 1,6-biphosphate; 4-Guanidinobutanamide; 4-Guanidinobutanoate; Xanthosine; D-Ribose; 5-Phosphoribosylamine; 2-phospho-4--cytidine5-diphospho-2-C-methyl-D-erythritol; 2-C-methyl-D-erythritol2-4-cyclodiphosphate; (R)-3-hydroxy-cis-dodec-5-enoyl-[acyl-carrier protein]; trans-3-cis-5-dodecenoyl-[acyl-carrier protein]; Hydroxypyruvate; CDP-1,2-dioctadecanoylglycerol; phosphoribulosylformimino-AICAR-phosphate; CDP-1,2-dianteisoheptadecanoylglycerol; Dianteisoheptadecanoylphosphatidylserine; R-3-hydroxypalmitoyl-acyl-carrierprotein-; 3-oxohexadecanoyl-acp; N-Acetyl-D-glucosamine 6-phosphate; apo-ACP; 2-keto-3-deoxygluconate; HCN; Thiocyanate; 4-Imidazolone-5-propanoate; N-Formimino-L-glutamate; Adenosine; L-Valine; D-Lactate; two linked disacharide pentapeptide and tetrapeptide murein units (uncrosslinked, middle of chain); Biotinyl-5-AMP; Apo-[carboxylase]; Glycogen; 1-Acyl-sn-glycero-3-phosphoglycerol octadecanoyl; Deoxyuridine; dUMP; (R)-3-hydroxy-cis-vacc-11-enoyl-[acyl-carrier protein]; trans-3-cis-11-vacceoyl-[acyl-carrier protein]; Gly-Cys; 1-tetradec-7-enoyl-sn-glycerol 3-phosphate; tetradecenoate; Cytochrome c2+; Cytochrome c3+; 4-Hydroxybenzoate; Solanesyl diphosphate; Nonaprenyl-4-hydroxybenzoate; applipoprotein; phosphatidylethanolamine dihexadecanoyl; Lipoprotein; 1,2-didodecanoyl-sn-glycerol 3-phosphate; CDP-1,2-didodecanoylglycerol; 2-hexadec-9-enoyl-sn-glycerol 3-phosphate; O2-; 14-methyl-3-hydroxy-hexa-decanoyl-ACP; 14-methyl-trans-hexa-dec-2-enoyl-ACP; D-3-Hydroxydodecanoyl-[acp]; 3-Oxoadipate; 3-Oxoadipyl-CoA; Agmatine; CoproporphyrinogenIII; ProtoporphyrinogenIX; beta-D-Glucose 1-phosphate; Aminoacetaldehyde; Carnitine; Toxopyrimidine; 4-Amino-5-phosphomethyl-2-methylpyrimidine; Xylose; Acetyl-maltose; Ala-Gln; UDP-2,3-bis(3-hydroxytetradecanoyl)glucosamine; Lipid X; Mercaptopyruvate; Phosphatidylglycerol dihexadecanoyl; 2-Acyl-sn-glycero-3-phosphoglycerol hexadecanoyl; Maltohexaose; Nicotinamide ribonucleotide; N-Ribosylnicotinamide; Ala-Leu; L-Leucine; dUTP; dUDP; O-Phospho-L-homoserine; N2-Succinyl-L-arginine; L-Lysine; L-beta-Lysine; 4--cytidine5-diphospho-2-C-methyl-D-erythritol; phosphatidylserine didodecanoyl.

Boundary reactions, cytosol, leaves the system: phosphatidylethanolamine didodecanoyl; 3-Phosphoglycerate; gly-glu-L; Inositol 3-phosphate; D-Galacturonate; D-Tagaturonate; 5-O--1-Carboxyvinyl-3-phosphoshikimate; 15-methyl-3-hydroxy-hexa-decanoyl-ACP; 15-methyl-trans-hexa-dec-2-enoyl-ACP; Geranoyl-CoA; Isohexenyl-glutaconyl-CoA; fa12; fa12coa; UDP-galactose; AppppA; BIOT; tRNA(Pro); L-Prolyl-tRNA(Pro); 1-Acyl-sn-glycero-3-phosphoethanolamine tetradecanoyl; Neu5Ac; N-Acetyl-D-mannosamine; Protein biosynthesis; Tetradecenoyl-CoA; n-acetylglutamyl-phosphate; Dianteisopentadecanoylphosphatidylethanolamine; Decanoyl-CoA; UDP-N-acetylmuramoyl-L-alanyl-D-glutamate; UDP-N-acetylmuramoyl-L-alanyl-D-gamma-glutamyl-meso-2-6-diaminopimelate; dTMP; (R)-3-hydroxy-cis-palm-9-eoyl-[acyl-carrier protein]; trans-3-cis-9-palmitoleoyl-[acyl-carrier protein]; GDP-L-rhamnose; GDP-4-oxo-L-rhamnose; phosphatidylethanolamine dihexadec-9enoyl; 4-Oxobutanoate; Oxopent-4-enoate; 1-Hydroxy-2-methyl-2-butenyl 4-diphosphate; DMAPP; Phosphatidylglycerophosphate dioctadecanoyl; Phosphatidylglycerol dioctadecanoyl; L-Kynurenine; 2-Acyl-sn-glycero-3-phosphoglycerol octadecanoyl; Oxalate; Phosphatidylglycerophosphate ditetradec-7-enoyl; Phosphatidylglycerol ditetradec-7-enoyl; 1-Acyl-sn-glycero-3-phosphoglycerol tetradec-7-enoyl; Allantoin; (R)-3-Hydroxydecanoyl-[acyl-carrier protein]; 3-oxodecanoyl-acp; D-erythro-imidazol-glycerol-phosphate; Diisoheptadecanoylphosphatidylglycerophosphate; Diisoheptadecanoylphosphatidylglycerol; 1,2-dihexadec-9-enoyl-sn-glycerol 3-phosphate; Guanine; Imidazole acetaldehyde; 4-Imidazoleacetate; 1,2-dianteisopentadecanoyl-sn-glycerol 3-phosphate; D-3-Hydroxyhexanoyl-[acp]; 6-Phospho-D-gluconate; 5-Formyltetrahydrofolate; L-Tryptophan; 5'-Phosphoribosyl-4-carboxy-5-aminoimidazole; SAICAR; N-Acetyl-D-glucosamine(anhydrous)N-Acetylmuramyl-tripeptide; L-alanine-D-glutamate-meso-2,6-diaminoheptanedioate; N-Acetyl-D-glucosamine(anhydrous)N-Acetylmuramic acid; trans,trans,cis-Geranylgeranyl diphosphate; Glutaryl-CoA; Crotonyl-CoA; D-Xylulose5-phosphate; 3-Isopropylmalate; 2-Isopropylmaleate; 2-isopropyl-3-oxosuccinate; 1,2-Diisohexadecanoyl-sn-glycerol; 2-Acyl-sn-glycero-3-phosphoglycerol tetradec-7-enoyl; Butyryl-CoA; Propionyl phosphate; Uracil; 1,2-Diacyl-sn-glycerol dioctadecanoyl; Gly-Leu; 2-hexadecanoyl-sn-glycerol 3-phosphate; Acetyl-ACP; L-Methionine S-oxide; Amylotriose; Undecaprenyl-diphospho-N-acetylmuramoyl-(N-acetylglucosamine)-L-alanyl-gamma-D-glutamyl-L-lysyl-D-alanyl-D-alanine; Undecaprenyl-diphospho-N-acetylmuramoyl-(N-acetylglucosamine)-L-alanyl-D-isoglutaminyl-L-lysyl-D-alanyl-D-alanine; Carbamoylphosphate; Adenosine 3-5-bisphosphate; Glycerone; S-(2-Methylbutanoyl)-dihydrolipoamide-E; UDP-N-acetylmuramoyl-L-alanine; FAICAR; 2-Phospho-D-glycerate; ala-L-glu-L; Protocatechuate; Hexadecenoyl-CoA; Cytosine; 5-phosphoribosyl-5-carboxyaminoimidazole; Cys-Gly; 2-Acyl-sn-glycero-3-phosphoglycerol tetradecanoyl; N-Formyl-GAR; GAR; Diisopentadecanoylphosphatidylserine; Diisopentadecanoylphosphatidylethanolamine; ala-L-asp-L; Inositol 4-phosphate; 2-Octaprenyl-3-methyl-6-methoxy-1,4-benzoquinone; Formamide; UDP-3-O-(beta-hydroxymyristoyl)-D-glucosamine; Methacrylyl-CoA; D-erythro-3-Methylmalate; ADPribose; 3-Oxodecanoyl-CoA; 4MOP; D-Fructose; (3S)-3-Hydroxyadipyl-CoA; Octanoyl-ACP; 1-Acyl-sn-glycero-3-phosphoethanolamine dodecanoyl; L-Lactaldehyde; 3-Hydroxy-3-(4-methylpent-3-en-1-yl)glutaryl-CoA; 7-Methyl-3-oxo-6-octenoyl-CoA; 8-Amino-7-oxononanoate; 7-8-Diaminononanoate; N-Succinyl-L-glutamate; Octadecenoyl-ACP; Dianteisopentadecanoylphosphatidylglycerol; N-5-phosphoribosyl-anthranilate; 1-(2-carboxyphenylamino)-1-deoxyribulose 5-phosphate; Ethanol; 13-methyl-3-hydroxy-tetra-decanoyl-ACP; 13-methyl-trans-tetra-dec-2-enoyl-ACP; phosphoserine; Thiamin; 1,2-Diisoheptadecanoyl-sn-glycerol; 1,2-diisoheptadecanoyl-sn-glycerol 3-phosphate; fa1coa; 1-isotetradecanoyl-sn-glycerol 3-phosphate; gamma-Glutamyl-3-aminopropiononitrile; R-3-Hydroxyoctadecanoyl-acyl-carrierprotein-; trans-octadec-2-enoyl-[acyl-carrier protein]; Acetoacetate; Fumarylacetoacetate; Dianteisoheptadecanoylphosphatidylglycerophosphate; Dianteisoheptadecanoylphosphatidylglycerol; 3-Oxopalmitoyl-CoA; Precorrin 1; 2-Oxo-3-hydroxy-4-phosphobutanoate; N-Carbamoylputrescine; Putrescine; phosphatidylserine dihexadecanoyl.

Boundary reactions, cytosol, leaves the system: 10-methyl-3-hydroxy-dodecanoyl-ACP; 10-methyl-trans-dodec-2-enoyl-ACP; 2-Acyl-sn-glycero-3-phosphoglycerol octadec-11-enoyl; (2E)-Hexenoyl-[acp]; Deamido-NAD; Isovaleryl-CoA; Dimethylacryloyl-CoA; Phosphatidylglycerophosphate ditetradecanoyl; Phosphatidylglycerol ditetradecanoyl; 5-Amino-6--5-phosphoribosylaminouracil; 2-Octaprenyl-6-methoxy-1,4-benzoquinol; 2-Octaprenyl3-methyl-6-methoxy- 1,4-benzoquinol; Isopentadecanoyllipoteichoic acid (n=24), linked, unsubstituted; Isopentadecanoyllipoteichoic acid (n=24), linked, N-acetyl-D-glucosamine; Propionyladenylate; UppppU; 1-Acyl-sn-glycero-3-phosphoglycerol hexadecanoyl; Butyrate; NO; Nitrate; (S)-Hydroxyoctanoyl-CoA; 1-isohexadecanoyl-sn-glycerol 3-phosphate; 6-phospho-D-glucono-1-5-lactone; Oxidized glutathione; UDP-3-O-(beta-hydroxymyristoyl)-N-acetylglucosamine; Farnesylfarnesylgeraniol; 3-Octaprenyl-4-hydroxybenzoate; Sedoheptulose7-phosphate; 1,2-Dianteisopentadecanoyl-sn-glycerol; PAN; 1,6-anhydrous-N-Acetylmuramyl-tripeptide; L-Methionine (R)-S-oxide; Aminoethanol; CMP-KDO; 3-Oxododecanoyl-CoA; 4-Hydroxy-L-threonine; D-Altronate; Cobinamide; Adenosyl cobinamide; 4-Hydroxy-2-oxoglutarate; UDP-N-acetylglucosamine enolpyruvate; Zn2+; 9-methyl-3-hydroxy-decanoyl-ACP; 9-methyl-trans-dec-2-enoyl-ACP; N-Pantothenoylcysteine; D-mannose-6-phosphate; 2-Acyl-sn-glycero-3-phosphoethanolamine tetradec-7-enoyl; deoxyribose-5-phosphate; Thyminose; 1-Acyl-sn-glycero-3-phosphoethanolamine hexadecanoyl; Lipoylprotein; S-Aminomethyldihydrolipoylprotein; Oxidizedferredoxin; Reducedferredoxin; Diisotetradecanoylphosphatidylethanolamine; Mn2+; (2E)-Tetradecenoyl-CoA; Melibiose; Propionate; fa1; Geranylgeranyl diphosphate; pendp; Melitose; Sucrose; Phosphatidylglycerophosphate didodecanoyl; Phosphatidylglycerol didodecanoyl; 5'-Phosphoribosylformylglycinamidine; AIR; 4-Hydroxy-2-oxovalerate; 1-Acyl-sn-glycero-3-phosphoglycerol dodecanoyl; Hg2+; trans-Octodec-2-enoyl-ACP; 2-tetradecanoyl-sn-glycerol 3-phosphate; Diisotetradecanoylphosphatidylglycerophosphate; Diisotetradecanoylphosphatidylglycerol; CDP-1,2-diisoheptadecanoylglycerol; Diisoheptadecanoylphosphatidylserine; Undecaprenyl diphospho N-acetyl-glucosamine; Hg; phosphatidylserine dioctadec-11-enoyl; Ala-Ala; UDP-N-acetylmuramoyl-L-alanyl-gamma-D-glutamyl-L-lysine; glutaredoxin (reduced); glutaredoxin (oxidized); ADC; Lauroyl-KDO2-lipid IV(A); kdo2-lipid iva; Calomide; (S)-Hydroxyhexanoyl-CoA; 3-Oxohexanoyl-CoA; 2-Phosphoglycolate; Glycolate; Fe2+; fe3; Chitobiose; 4a-Hydroxytetrahydrobiopterin; Glycerophosphoserine; dAMP; D-glucose-6-phosphate; Tetradecenoyl-ACP; 2-Octaprenylphenol; 1-anteisoheptadecanoyl-sn-glycerol 3-phosphate; Peptide-L-methionine; Peptide-L-methionine (R)-S-oxide; D-Mannonate; D-Fructuronate; 4-Aminobutanal; GABA; fa11; Ala-His; 3-Phosphonooxypyruvate; D-Galactose 1-phosphate; Dianteisoheptadecanoylphosphatidylethanolamine; Dihydrolipolprotein; KDO-lipid IV(A); Gly-Met; (2E)-Hexadecenoyl-[acp]; 4-methyl-3-hydroxy-hexanoyl-ACP; 4-methyl-trans-hex-2-enoyl-ACP; 1-Acyl-sn-glycero-3-phosphoethanolamine tetradec-7-enoyl; Pantoate; 2-Dehydropantoate; cis-Aconitate; D-Glucosamine1-phosphate; N-Acetyl-D-glucosamine1-phosphate; Stearoyllipoteichoic acid (n=24), linked, unsubstituted; Stearoyllipoteichoic acid (n=24), linked, N-acetyl-D-glucosamine; fa3; Siroheme; L-2-Amino-acetoacetate; Dethiobiotin; N-Acetyl-D-galactosamine 6-phosphate; D-Galactosamine 6-phosphate; Stachyose; phosphatidylserine ditetradec-7-enoyl; phosphatidylethanolamine ditetradec-7-enoyl; dTDP-rhamnose; D-Glyceraldehyde; 1-hexadec-9-enoyl-sn-glycerol 3-phosphate; TRHL; 1-Acyl-sn-glycero-3-phosphoglycerol tetradecanoyl; Isohexadecanoyllipoteichoic acid (n=24), linked, unsubstituted; Isohexadecanoyllipoteichoic acid (n=24), linked, N-acetyl-D-glucosamine; Citrulline; 2-tetradec-7-enoyl-sn-glycerol 3-phosphate; (R)-3-Hydroxybutanoyl-CoA; three disacharide linked murein units (tetrapeptide crosslinked tetrapeptide (A2pm->D-ala) & tetrapeptide corsslinked tetrapeptide (A2pm->D-ala)) (middle of chain); three disacharide linked murein units (tetrapeptide crosslinked tetrapeptide (A2pm->D-ala), one uncrosslinked tetrapaptide) (middle of chain); two disacharide linked murein units, pentapeptide crosslinked tetrapeptide (A2pm->D-ala) (middle of chain); 1,2-Diacyl-sn-glycerol didodecanoyl.

Boundary reactions, cytosol, leaves the system: Dihydrofolate; Folate; 2-Oxo-3-hydroxyisovalerate; L-Rhamnose; L-Rhamnulose; cis-2-Methylaconitate; (S)-3-Hydroxytetradecanoyl-CoA; met-L-ala-L; 2-Octaprenyl-6-hydroxyphenol; Acetol; XDP; L-Glutamate5-semialdehyde; Acrylate; Acrylamide; Cyanate; Carbamate; GppppG; 5-Hydroxyisourate; 5-Hydroxy-2-oxo-4-ureido-2,5-dihydro-1H-imidazole-5-carboxylate; Tartrate; Palmitoyl-ACP; Geranyldiphosphate; Vitamin B12; Undecaprenyl-diphospho-N-acetylmuramoyl-(N-acetylglucosamine)-L-alanyl-D-glutaminyl-meso-2,6-diaminopimeloyl-D-alanyl-D-alanine; Citrate; phosphatidylethanolamine dioctadec-11-enoyl; UDP-N-acetylmuramoyl-L-alanyl-D-glutamyl-6-carboxy-L-lysyl-D-alanyl- D-alanine; beta-D-Glucose; Peptidoglycan polymer (n-1 subunits); Bactoprenyl diphosphate; Peptidoglycan polymer (n subunits); 2-Acyl-sn-glycero-3-phosphoethanolamine hexadec-9-enoyl; Pantetheine; dITP; dIMP; dIDP; beta-Alanine; 3-Aminopropanal; (2E)-Hexenoyl-CoA; 4-Nitrophenyl phosphate; PNP; Diisoheptadecanoylphosphatidylethanolamine; (R)-3-hydroxy-cis-myristol-7-eoyl-[acyl-carrier protein]; trans-3-cis-7-myristoleoyl-[acyl-carrier protein]; Deoxyinosine; L-Rhamnulose 1-phosphate; Acetamide; Pimeloyl-CoA; Decanoate; tetrahydrodipicolinate; N-Succinyl-L-2-amino-6-oxopimelate; 2-Acetamido-5-oxopentanoate; Indole-3-acetamide; Indoleacetate; Propanal; Optal; Phosphatidylglycerol dioctadec-11-enoyl; Myristoyllipoteichoic acid (n=24), linked, unsubstituted; Myristoyllipoteichoic acid (n=24), linked, N-acetyl-D-glucosamine; Protein dithiol; Protein disulfide; Cystathionine; Allophanate; Diisopentadecanoylphosphatidylglycerol; 2-Aceto-2-hydroxybutanoate; 1-Acyl-sn-glycero-3-phosphoglycerol octadec-11-enoyl; L-Lyxulose; L-Lyxose; Glucuronate; 1,2-Diisotetradecanoyl-sn-glycerol; N-Formylkynurenine; Protoporphyrin; 3-Oxotetradecanoyl-CoA; ALCTT; (R)-S-Lactoylglutathione; 5-Amino-6--5-phosphoribitylaminouracil; 3-oxoadipate-enol-lactone; gly-asn-L; Isotetradecanoyllipoteichoic acid (n=24), linked, unsubstituted; Isotetradecanoyllipoteichoic acid (n=24), linked, N-acetyl-D-glucosamine; Ornithine; 2-Acyl-sn-glycero-3-phosphoglycerol hexadec-9-enoyl; Octadecenoyl-CoA; Pretyrosine; 1,2-Diacyl-sn-glycerol ditetradecanoyl; THF-L-glutamate; Maltoheptaose; N-Succinyl-L-2,6-diaminopimelate; 2-Octaprenyl-6-methoxyphenol; 1,2-Diacyl-sn-glycerol dihexadec-9-enoyl; Manninotriose; 3-Ketoglutaryl-ACP-methyl-ester; 3-Hydroxyglutaryl-ACP-methyl-ester; alpha-L-Rhamnose; beta-L-Rhamnose; (2R,5Z)-4-methyl-5-[2-(phosphonatooxy)ethylidene]-2,5-dihydro-1,3-thiazole-2-carboxylate; O-[S-(6-methoxycarbonylhexanoyl)pantetheine-4'-phosphoryl]-L-serine(1-) residue; Methanol; 7-Hydroxy-7-oxoheptanoyl-[acyl-carrier protein]; 8-amino-2,12,12-trihydroxy-4,4a,5a,6,9,10,11,11a,12,12a-decahydro-[1,3,2]dioxaphosphinino[4',5':5,6]pyrano[3,2-g]pteridine 2-oxide; Thiocarboxylated-MPT-synthases; Molybdopterin; C-terminal Gly-Gly residue; MPT-Synthases [c0]; Carboxyadenylated-MPT-synthases; A(H2); an oxidized electron carrier; (8S)-3',8-cyclo-7,8-dihydroguanosine 5'-triphosphate; Enoylpimeloyl-ACP-methyl-esters; (2S,4S)-4-Hydroxy-2,3,4,5-tetrahydrodipicolinate; 3-hydroxypimeloyl-ACP-methyl-esters; Molybdate; 5'-O-{[({[(5aR,8R,9aR)-2-amino-4-oxo-6-sulfanyl-7-sulfido-3,5,5a,8,9a,10-hexahydro-4H-pyrano[3,2-g]pteridin-8-yl]methoxy}phosphinato)oxy]phosphinato}adenosine; Mo-molybdopterin; Iminoglycine; C-terminal Gly-NH-CH(2)-C(O)SH residue; Enoylglutaryl-ACP-methyl-esters; Glutaryl-ACP-methyl-esters; Reduced-Flavoproteins; Cbi(II); Oxidized-Flavoproteins; bis(molybdenum cofactor); bis(guanylyl molybdopterin) cofactor; 4-O-Phospho-alpha-Kdo-(2->6)-lipid IVA; (2S)-2-amino-5-[(3-aminopropyl)amino]pentanoate; Spermidine; cis-3-Decenoyl-[acyl-carrier protein]; MCD; Malonyl-acp-methyl-ester; 2,5-diamino-6-ribitylamino-4(3H)-pyrimidinone 5'-phosphate; CO; FMNH2; DMAP; 3,3,4,5-tetramethyl-7-[(2S,3S,4R)-2,3,4-trihydroxy-5-(phosphonatooxy)pentyl]-2,3-dihydro-1H,7H-naphtho[1,8-fg]pteridine-9,11(8H,10H)-dione; 3-Ketopimeloyl-ACP-methyl-esters; Allysine; Adenylated-ThiS-Proteins; (S)-(+)-allantoin; MGD; 2-(2-Carboxy-4-methylthiazol-5-yl)ethyl phosphate; Cytochrome-C-red; Cytochrome-C-ox; Hydracrylic acid; Base Q; 7-Cyano-7-deazaguanine; (2Z)-3-(carbamoylamino)prop-2-enoate; (2Z)-3-aminoprop-2-enoate; (2Z)-3-(carbamoylamino)prop-2-eneperoxoic acid; (2Z)-3-aminoprop-2-eneperoxoic acid; (2R)-2-azaniumyl-4-{[(2R)-2-azaniumyl-2-carboxylatoethyl]sulfanyl}butanoate.

Boundary reactions, cytosol, leaves the system: 2-Octaprenyl-6-methoxy-1,4-benzoquinone; 2-Dehydro-3-deoxy-D-galactonate 6-phosphate; galacturonate; Oxidized-flavodoxins; Reduced-flavodoxins; Gcv-H; N(6)-octanoyl-L-lysine residue; (R)-Allantoin; 2-Oxo-6-aminocaproate; delta1-Piperideine-2-carboxylate; L-2-Amino-6-oxopimelate; Mg; 2-Amino-3-carboxymuconate semialdehyde; Formaldehyde; 5-Aminopentanoate; DNA; Protein; mRNA; Cl-; Co2+; Stearoylcardiolipin (B. subtilis); core oligosaccharide lipid A; Dimethylbenzimidazole; H+; ATP; ADP; H2O; Phosphate; 1,3-Propanediol; 3-Hydroxypropanal; Gulonate; 3-Dehydro-L-gulonate; D-arabino-6-Phospho-hex-3-ulose; 5-Aminopentanamide; 3-Sulfinoalanine; 3-Sulfinopyruvate; D-Aspartate; (E)-Cinnamate; D-methylmalonyl-CoA; Allantoate; Ureidoglycine; L-Fuculose; L-Fuculose1-phosphate; Salicylaldehyde; SALC; 6-O-phosphonato-beta-D-fructofuranose; 1,2-Dihydroxycyclohexa-3,5-diene-1-carboxylate; GLCN; D-Xylonolactone; Ribose 1-phosphate; cis-1,2-dihydroxybenzoate; alpha-D-Ribose 5-phosphate; L-Pipecolate; delta1-Piperideine-6-L-carboxylate; Glutaconyl-1-CoA; Thymine; deoxyribose-1-phosphate; L-Iditol; L-Sorbose; Dulcose; Ureidoglycolate; 4-Hydroxybutanoate; 4-Hydroxybutyryl-CoA; N-formyl-L-glutamate; Butanoylphosphate; N-Formyl-L-glutamate; GLUM; 4-Hydroxyphenylacetaldehyde; Benzaldehyde; PLCT; 2-Hydroxyglutarate; 2-Hydroxyglutaryl-CoA; deoxyribose 1-phosphate; (2S)-2-hydroxy-2-methyl-3-oxobutanoate; (1S,2S)-2-hydroxy-1-methylpropane-1,2,3-tricarboxylate; D-Citramalate; Citraconate; 2-Amino-acetoacetate; [Pyruvate kinase] phosphate; [Pyruvate kinase]; (1E)-1-methylprop-1-ene-1,2,3-tricarboxylate; alpha-D-Galactose; 5-Oxopentanoate; Glutarate; L-2-Aminoadipate; 2-Oxoadipate; Muconolactone; 1-O-phosphonato-D-mannitol; D-Mannitol; cis,cis-Muconate; gamma-glutamyl-putrescine; gamma-glutamyl-gamma-butyraldehyde; Dimethylglycine; Sarcosine; alpha,omega-Diamine; omega-Aminoaldehyde; 5-Formiminotetrahydrofolate; (4S,5S)-4,5-Dihydroxy-2,6-dioxohexanoate; Butanal; DKDI; 5-Deoxy glucuronic acid; D-Lysine; gamma-L-Glutamylputrescine; L-Rhamnonate; 2-Dehydro-3-deoxy-L-rhamnonate; 3'-AMP; (+/-)-trans-Acenaphthene-1,2-diol; Acenaphthoquinone; Cadaverine; Hydrouracil; D-Xylono-1,4-lactone; (2R,3S,4R)-2,3,4,5-tetrahydroxypentanoate; L-Rhamnofuranose; L-Rhamno-1,4-lactone; D-Galactono-1,4-lactone; Lactose-6-phosphate; 6-Phospho-D-galactose; 2,5-Dioxopentanoate; cis-1,2-Dihydronaphthalene-1,2-diol; 1,2-Naphthalenediol; 2-Dehydro-3-deoxy-D-galactonate; 3-Ureidopropanoate; Naphthalene; [Isocitrate dehydrogenase (NADP+)]; [Isocitrate dehydrogenase (NADP+)] phosphate.

Boundary reactions, extracellular, leaves the system: H+; Fumarate; Succinate; Pb; PPi; L-Proline; Na+; Cd2+; Cbl; Inosine; L-Glutamate; Cytidine; Ca2+; Cu2+; Thymidine; (R)-3-Hydroxybutanoate; NH3; Ni2+; K+; Glycerol; Phosphate; Deoxyadenosine; Uridine; Palmitate; D-Glucose; Deoxycytidine; Carnitine; Xylose; L-Aspartate; L-Alanine; XAN; Allantoin; Heme; D-Alanine; Galactose; Cytosine; Glycine; Thiamin; Acetoacetate; Butyrate; L-Lactate; Zn2+; Sulfate; BET; Myristic acid; Mn2+; Guanosine; Hg2+; Vitamin B12; Choline; Uracil; ocdca; Adenine; Calomide; H2O; Mg; fe3; O2; Methanol; CO2; Enterobactin; Fe-enterochlin.